One subsystem of Path2Models BMID000000141388, a genome-scale metabolic model of Achromobacter xylosoxidans (strain A8): 25 reactions and 56 genes.
The model assigns no subsystems; reactions are grouped by the KEGG pathway of their KEGG reaction, so a group may be only a fragment of its pathway. Arrows are two-way because the pipeline did not curate directions.

1. selenophosphate:L-seryl-tRNASec selenium transferase, EC 2.9.1.1
   H(+) + phosphate + L-selenocysteinyl-tRNA(Sec) <-> selenophosphate + L-seryl-tRNA(Sec)  (intracellular)
   Genes: AXYL_00323 or MetaCyc_GJUB_323_MONOMER

2. L-serine:tRNASec ligase (AMP-forming), EC 6.1.1.11
   H(+) + ATP + L-serine + tRNA(Sec) <-> diphosphate(3-) + AMP + L-seryl-tRNA(Sec)  (intracellular)
   Genes: AXYL_01217 or MetaCyc_GJUB_1217_MONOMER

3. L-glutamate:tRNA(Glu) ligase (AMP-forming), EC 6.1.1.17, 6.1.1.24
   ATP + L-glutamate + tRNA(Glu) <-> diphosphate(3-) + AMP + L-glutamyl-tRNA(Glu)  (intracellular)
   Genes: AXYL_00646 or MetaCyc_GJUB_646_MONOMER

4. Glu-tRNA(Gln):L-glutamine amido-ligase(ADP-forming), EC 6.3.5.7
   H2O + ATP + L-glutamine zwitterion + L-glutamyl-tRNA(Glu) <-> 2 H(+) + ADP + L-glutamate + Gln-tRNA(Gln) + phosphate  (intracellular)
   Genes: AXYL_00561 or AXYL_02418 or AXYL_03385 or AXYL_04093 or AXYL_05631 or AXYL_06167 or AXYL_06168 or AXYL_06169

5. L-Glutamine:tRNA(Gln) ligase (AMP-forming), EC 6.1.1.18
   H(+) + diphosphate(3-) + AMP + Gln-tRNA(Gln) <-> ATP + L-glutamine zwitterion + tRNA(Gln)  (intracellular)
   Genes: AXYL_00979 or MetaCyc_GJUB_979_MONOMER

6. Asp-tRNA(Asn):L-glutamine amido-ligase (ADP-forming), EC 6.3.5.6
   H2O + ATP + L-glutamine zwitterion + L-aspartyl-tRNA(Asn) <-> 2 H(+) + ADP + L-glutamate + Asn-tRNA(Asn) + phosphate  (intracellular)
   Genes: AXYL_00561 or AXYL_02418 or AXYL_03385 or AXYL_04093 or AXYL_05631 or AXYL_06167 or AXYL_06168 or AXYL_06169

7. L-Asparagine:tRNA(Asn) ligase (AMP-forming), EC 6.1.1.22
   H(+) + diphosphate(3-) + AMP + Asn-tRNA(Asn) <-> L-asparagine zwitterion + ATP + tRNA(Asn)  (intracellular)

8. L-Isoleucine:tRNA(Ile) ligase (AMP-forming), EC 6.1.1.5
   H(+) + diphosphate(3-) + AMP + L-isoleucyl-tRNA(Ile) <-> L-isoleucine zwitterion + ATP + tRNA(Ile)  (intracellular)
   Genes: AXYL_04082 or MetaCyc_GJUB_4082_MONOMER

9. L-Histidine:tRNA(His) ligase (AMP-forming), EC 6.1.1.21
   H(+) + diphosphate(3-) + AMP + L-histidyl-tRNA(His) <-> L-histidine zwitterion + ATP + tRNA(His)  (intracellular)
   Genes: AXYL_02174 or MetaCyc_GJUB_2174_MONOMER or MetaCyc_GJUB_2183_MONOMER

10. L-Phenylalanine:tRNA(Ala) ligase (AMP-forming), EC 6.1.1.20
   H(+) + diphosphate(3-) + AMP + L-phenylalanyl-tRNA(Phe) <-> ATP + tRNA(Phe) + L-phenylalanine  (intracellular)
   Genes: AXYL_02275 or AXYL_02276 or MetaCyc_GJUB_2275_MONOMER or MetaCyc_GJUB_2276_MONOMER

11. L-Arginine:tRNA(Arg) ligase (AMP-forming), EC 6.1.1.19
   2 H(+) + diphosphate(3-) + AMP + Arg-tRNA(Arg) <-> ATP + L-argininium(1+) + tRNA(Arg)  (intracellular)
   Genes: AXYL_00128 or MetaCyc_GJUB_128_MONOMER

12. L-Cysteine:tRNA(Cys) ligase (AMP-forming), EC 6.1.1.16
   H(+) + ATP + L-cysteine zwitterion + tRNA(Cys) <-> diphosphate(3-) + AMP + L-cysteinyl-tRNA(Cys)  (intracellular)
   Genes: AXYL_03551 or AXYL_04540 or MetaCyc_GJUB_3551_MONOMER or MetaCyc_GJUB_4540_MONOMER

13. glycine:tRNA(Gly) ligase (AMP-forming), EC 6.1.1.14
   H(+) + diphosphate(3-) + AMP + glycyl-tRNA(Gly) <-> glycine + ATP + tRNA(Gly)  (intracellular)
   Genes: AXYL_00881 or AXYL_00882 or MetaCyc_GJUB_881_MONOMER or MetaCyc_GJUB_882_MONOMER

14. L-Aspartate:tRNA(Asp) ligase (AMP-forming), EC 6.1.1.12, 6.1.1.23
   ATP + L-aspartate(1-) + tRNA(Asp) <-> diphosphate(3-) + AMP + L-aspartyl-tRNA(Asn)  (intracellular)
   Genes: AXYL_06317 or MetaCyc_GJUB_6317_MONOMER

15. L-Serine:tRNA(Ser) ligase (AMP-forming), EC 6.1.1.11
   H(+) + diphosphate(3-) + AMP + L-seryl-tRNA(Ser) <-> ATP + L-serine + tRNA(Ser)  (intracellular)
   Genes: AXYL_01217 or MetaCyc_GJUB_1217_MONOMER

16. L-Methionine:tRNAMet ligase (AMP-forming), EC 6.1.1.10
   H(+) + diphosphate(3-) + AMP + Met-tRNA(Met) <-> ATP + L-methionine zwitterion + tRNA(Met)  (intracellular)
   Genes: AXYL_05650 or MetaCyc_GJUB_5650_MONOMER

17. L-Valine:tRNAVal ligase (AMP-forming), EC 6.1.1.9
   H(+) + diphosphate(3-) + AMP + L-valyl-tRNA(Val) <-> L-valine zwitterion + ATP + tRNA(Val)  (intracellular)
   Genes: AXYL_02169 or MetaCyc_GJUB_2169_MONOMER

18. L-Alanine:tRNA(Ala) ligase (AMP-forming), EC 6.1.1.7
   H(+) + diphosphate(3-) + AMP + Ala-tRNA(Ala) <-> ATP + L-alanine zwitterion + tRNA(Ala)  (intracellular)
   Genes: AXYL_02163 or MetaCyc_GJUB_2163_MONOMER

19. L-Lysine:tRNALys ligase (AMP-forming), EC 6.1.1.6
   H(+) + ATP + L-lysinium(1+) + MNXM95609 <-> diphosphate(3-) + AMP + L-lysyl-tRNA(Lys)  (intracellular)
   Genes: AXYL_03941 or MetaCyc_GJUB_3941_MONOMER

20. L-Leucine:tRNA(Leu) ligase (AMP-forming), EC 6.1.1.4
   H(+) + diphosphate(3-) + AMP + Leu-tRNA(Leu) <-> L-leucine zwitterion + ATP + tRNA(Leu)  (intracellular)
   Genes: AXYL_04817 or MetaCyc_GJUB_4817_MONOMER

21. L-Threonine:tRNA(Thr) ligase (AMP-forming), EC 6.1.1.3
   H(+) + diphosphate(3-) + AMP + L-threonyl-tRNA(Thr) <-> L-threonine zwitterion + ATP + tRNA(Thr)  (intracellular)
   Genes: AXYL_02262 or MetaCyc_GJUB_2262_MONOMER

22. L-Tryptophan -tRNA(Trp) ligase (AMP-forming), EC 6.1.1.2
   H(+) + diphosphate(3-) + AMP + L-tryptophyl-tRNA(Trp) <-> ATP + tRNA(Trp) + L-tryptophan zwitterion  (intracellular)
   Genes: AXYL_01656 or MetaCyc_GJUB_1656_MONOMER

23. L-Tyrosine:tRNA(Tyr) ligase (AMP-forming), EC 6.1.1.1
   H(+) + diphosphate(3-) + AMP + L-tyrosyl-tRNA(Tyr) <-> ATP + L-tyrosine zwitterion + tRNA(Tyr)  (intracellular)
   Genes: AXYL_00668 or MetaCyc_GJUB_668_MONOMER

24. L-proline:tRNA(Pro) ligase (AMP-forming), EC 6.1.1.15
   H(+) + diphosphate(3-) + AMP + L-prolyl-tRNA(Pro) <-> L-proline + ATP + tRNA(Pro)  (intracellular)
   Genes: AXYL_00748 or MetaCyc_GJUB_748_MONOMER

25. 10-Formyltetrahydrofolate:L-methionyl-tRNA N-formyltransferase, EC 2.1.2.9
   (6S)-5,6,7,8-tetrahydrofolate + N-formylmethionyl-tRNA(fMet) <-> 10-formyltetrahydrofolate(2-) + Met-tRNA(Met)  (intracellular)
   Genes: AXYL_06112

Genes: AXYL_00323, MetaCyc_GJUB_323_MONOMER, AXYL_06112, AXYL_00646, MetaCyc_GJUB_646_MONOMER, AXYL_04082, MetaCyc_GJUB_4082_MONOMER, AXYL_02174, MetaCyc_GJUB_2174_MONOMER, MetaCyc_GJUB_2183_MONOMER, AXYL_02275, AXYL_02276, MetaCyc_GJUB_2275_MONOMER, MetaCyc_GJUB_2276_MONOMER, AXYL_00128, MetaCyc_GJUB_128_MONOMER, AXYL_00979, MetaCyc_GJUB_979_MONOMER, AXYL_03551, AXYL_04540, MetaCyc_GJUB_3551_MONOMER, MetaCyc_GJUB_4540_MONOMER, AXYL_00881, AXYL_00882, MetaCyc_GJUB_881_MONOMER, MetaCyc_GJUB_882_MONOMER, AXYL_06317, MetaCyc_GJUB_6317_MONOMER, AXYL_01217, MetaCyc_GJUB_1217_MONOMER, AXYL_05650, MetaCyc_GJUB_5650_MONOMER, AXYL_02169, MetaCyc_GJUB_2169_MONOMER, AXYL_02163, MetaCyc_GJUB_2163_MONOMER, AXYL_03941, MetaCyc_GJUB_3941_MONOMER, AXYL_04817, MetaCyc_GJUB_4817_MONOMER, AXYL_02262, MetaCyc_GJUB_2262_MONOMER, AXYL_01656, MetaCyc_GJUB_1656_MONOMER, AXYL_00668, MetaCyc_GJUB_668_MONOMER, AXYL_00748, MetaCyc_GJUB_748_MONOMER, AXYL_00561, AXYL_02418, AXYL_03385, AXYL_04093, AXYL_05631, AXYL_06167, AXYL_06168, AXYL_06169

Subsystem: Aminoacyl-tRNA biosynthesis